1089544.3 (emmamglass/ProbioticsAndWomensHealth): Streptomycin biosynthesis
Organism: Amycolatopsis benzoatilytica AK 16/65
9 reactions and 30 genes.
The model file names no subsystems; reactions are grouped by the subsystem or pathway that their identifiers have in BiGG, VMH, KEGG or MetaCyc, so a group may be only a fragment of its pathway.
Identifiers like spav:Spa2297_01000 are KEGG genes, often of other species, which seem to stand in for this genome's matching genes.

1. Hexokinase (rxn34232_c), EC 2.7.1.1, 2.7.1.2
   ATP + D-Glucose ⇌ ADP + H+ + D-glucose-6-phosphate  (cytosol)
   Genes: spav:Spa2297_01000 or amd:AMED_7041 or rgu:A4W93_04245 or amyc:CU254_30575 or rer:RER_09480 or deu:DBW_2542 or art:Arth_0580 or taq:TO73_2286 or amyc:CU254_13090 or gbm:Gbem_1326 or amyc:CU254_10050 or atm:ANT_08960 or myl:C3E77_01360

2. ATP:streptomycin 6-phosphotransferase (rxn01593_c), EC 2.7.1.72
   Streptomycin + ATP ⇌ Streptomycin 6-phosphate + ADP + H+  (cytosol)
   Genes: amyc:CU254_19455 or amyc:CU254_03805 or sesp:BN6_75700

3. 1D-myo-inositol-3-phosphate lyase (isomerizing) (rxn38174_c), EC 5.5.1.4
   6-O-phosphonato-alpha-D-glucopyranose → Inositol 3-phosphate  (cytosol)
   Genes: amyc:CU254_38920

4. Myo-Inositol-1(Or 4)-Monophosphatase (rxn28001_c), EC 3.1.3.25
   Inositol 3-phosphate + H2O → Phosphate + L-Inositol  (cytosol)
   Genes: amyc:CU254_01305 or amyc:CU254_10865

5. myo-Inositol:NAD+ 2-oxidoreductase (rxn00879_c), EC 1.1.1.18
   NAD + L-Inositol ⇌ 2-Inosose + NADH + H+  (cytosol)
   Genes: bsd:BLASA_4577 or amyc:CU254_07675

6. Dttp:Alpha-D-Glucose-1-Phosphate Thymidylyltransferase (rxn33715_c), EC 2.7.7.24
   Glucose-1-phosphate + TTP ⇌ PPi + dTDPglucose  (cytosol)
   Genes: xyl:ET495_09035 or amyc:CU254_01650

7. Dtdp-Glucose 4,6-Dehydratase (rxn33182_c), EC 4.2.1.46
   dTDPglucose → H2O + dTDP-4-oxo-6-deoxy-D-glucose  (cytosol)
   Genes: amyc:CU254_03485 or aii:E4K63_02220 or amyc:CU254_15835 or hma:rrnAC2178

8. dTDP-4-dehydro-6-deoxy-D-glucose 3,5-epimerase (rxn02000_c), EC 5.1.3.13
   dTDP-4-oxo-6-deoxy-D-glucose ⇌ dTDP-4-oxo-L-rhamnose  (cytosol)
   Genes: amyc:CU254_01570

9. Dtdp-4-Dehydrorhamnose Reductase (rxn32259_c), EC 1.1.1.133
   NADPH + H+ + dTDP-4-oxo-L-rhamnose ⇌ dTDP-rhamnose + NADP  (cytosol)
   Genes: nib:GU926_16700 or amyc:CU254_03490